One subsystem of 46506.2062 (emmamglass/PATHGENN), a genome-scale metabolic model of Bacteroides stercoris: 42 reactions.
The model file names no subsystems; reactions are grouped by the subsystem or pathway that their identifiers have in BiGG, VMH, KEGG or MetaCyc, so a group may be only a fragment of its pathway.

1. deoxycytidine transport via diffusion (extracellular to periplasm)
   Deoxycytidine [extracellular] <=> Deoxycytidine [cytosol]

2. Mannose-6-phosphate transport via phosphate antiport (periplasm)
   2 Phosphate [extracellular] + D-mannose-6-phosphate [extracellular] <=> 2 Phosphate [cytosol] + D-mannose-6-phosphate [cytosol]

3. MAN6P transport in/out via proton symport
   D-mannose-6-phosphate [extracellular] + H+ [extracellular] <=> H+ [cytosol] + D-mannose-6-phosphate [cytosol]

4. Fructose transport via PEP:Pyr PTS (f6p generating)
   D-Fructose [extracellular] + Phosphoenolpyruvate [cytosol] => Pyruvate [cytosol] + D-fructose-6-phosphate [cytosol]

5. Oxaloacetate Decarboxylase (na pump)
   Oxaloacetate [extracellular] + H+ [extracellular] + 2 Na+ [extracellular] <=> 2 Na+ [cytosol] + CO2 [cytosol] + Pyruvate [cytosol]

6. Nonpolar-Amino-Acid-Transporting Atpase, EC 3.6.3.22
   H2O [extracellular] + L-Tryptophan [extracellular] + ATP [cytosol] => ADP [cytosol] + Phosphate [cytosol] + L-Tryptophan [cytosol] + H+ [cytosol]

7. Abc-Type Manganese Permease Complex, EC 3.6.3.35, 3.A.1.15.-, 7.2.2.c
   Mn2+ [extracellular] + H2O [extracellular] + ATP [cytosol] <=> Mn2+ [cytosol] + ADP [cytosol] + Phosphate [cytosol] + H+ [cytosol]

8. Rxnbwi-115367.Ce
   Co2+ [extracellular] + H2O [extracellular] + ATP [cytosol] <=> ADP [cytosol] + Phosphate [cytosol] + H+ [cytosol] + Co2+ [cytosol]

9. Cotransport of L-phenylalanine and H+
   2 L-Phenylalanine [extracellular] + 2 H+ [extracellular] <=> 2 L-Phenylalanine [cytosol] + 2 H+ [cytosol]

10. Chloride/Proton Antiport
   2 Cl- [extracellular] + H+ [extracellular] <=> H+ [cytosol] + 2 Cl- [cytosol]

11. Nonpolar-Amino-Acid-Transporting Atpase, EC 3.6.3.22
   L-Valine [extracellular] + H2O [extracellular] + ATP [cytosol] => ADP [cytosol] + Phosphate [cytosol] + H+ [cytosol] + L-Valine [cytosol]

12. Trans-Rxnbwi-115362.Ce.Maizeexp.Val_Val
   L-Valine [extracellular] <=> L-Valine [cytosol]

13. sulfate transport exchange via proton symport
   Sulfite [extracellular] + H+ [extracellular] <=> H+ [cytosol] + Sulfite [cytosol]

14. Biotin ABC transporter
   BIOT [extracellular] + H2O [extracellular] + ATP [cytosol] => ADP [cytosol] + Phosphate [cytosol] + H+ [cytosol] + BIOT [cytosol]

15. Pantothenate transport via diffusion (extracellular to periplasm)
   PAN [extracellular] <=> PAN [cytosol]

16. ATP phosphohydrolase (polar-amino-acid-importing), EC 3.6.3.21
   L-Tyrosine [extracellular] + H2O [extracellular] + ATP [cytosol] => ADP [cytosol] + Phosphate [cytosol] + H+ [cytosol] + L-Tyrosine [cytosol]

17. Cotransport of L-histidine and H+
   2 H+ [extracellular] + 2 L-Histidine [extracellular] <=> 2 H+ [cytosol] + 2 L-Histidine [cytosol]

18. Folate Transport (Plasma Membrane)
   Folate [extracellular] <=> Folate [cytosol]

19. TRANS-RXN-227.cm
   Citrulline [extracellular] <=> Citrulline [cytosol]

20. adenosine transport via diffusion (extracellular to periplasm)
   Adenosine [extracellular] <=> Adenosine [cytosol]

21. Mg2+-Importing Atpase, EC 3.6.3.2, 7.2.2.m
   H2O [extracellular] + ATP [cytosol] + Mg [extracellular] => ADP [cytosol] + Phosphate [cytosol] + H+ [cytosol] + Mg [cytosol]

22. L-proline transport via diffusion (extracellular to periplasm)
   L-Proline [extracellular] <=> L-Proline [cytosol]

23. Cotransport of L-methionine and H+
   2 L-Methionine [extracellular] + 2 H+ [extracellular] <=> 2 L-Methionine [cytosol] + 2 H+ [cytosol]

24. Light_rxn_1
   2 NADPH [cytosol] + O2 [cytosol] + 14 H+ [cytosol] => 2 H2O [extracellular] + 2 NADP [cytosol] + 12 H+ [extracellular]

25. Riboflavin permease
   Riboflavin [extracellular] <=> Riboflavin [cytosol]

26. Cotransport of L-leucine and H+
   2 H+ [extracellular] + 2 L-Leucine [extracellular] <=> 2 H+ [cytosol] + 2 L-Leucine [cytosol]

27. Tetrathionate Reductase
   Tetrathionate [extracellular] + methymenaquinol 7 [extracellular] <=> methylmenaquinone 7 [cytosol] + 2 H2S2O3 [cytosol]

28. Sulfite Reductase (methylmenaquinone)
   Sulfite [extracellular] + 3 methymenaquinol 7 [extracellular] <=> 3 H2O [cytosol] + H2S [cytosol] + 3 methylmenaquinone 7 [cytosol]

29. calcium (Ca+2) transport via diffusion (extracellular to periplasm)
   Ca2+ [extracellular] <=> Ca2+ [cytosol]

30. JM_Cre_733
   Oxaloacetate [extracellular] + H+ [extracellular] + Citrate [extracellular] <=> Oxaloacetate [cytosol] + H+ [cytosol] + Citrate [cytosol]

31. Pyridoxine active transporter
   H2O [cytosol] + ATP [cytosol] + Pyridoxol [extracellular] => ADP [cytosol] + Phosphate [cytosol] + H+ [cytosol] + Pyridoxol [cytosol]

32. Thiamine transport via diffusion (extracellular to periplasm)
   Thiamin [extracellular] <=> Thiamin [cytosol]

33. Trans-Rxnbwi-115637.Ce.Maizeexp.Thr_Thr
   H+ [extracellular] + L-Threonine [extracellular] <=> H+ [cytosol] + L-Threonine [cytosol]

34. Cotransport of L-glycine and H+
   2 Glycine [extracellular] + 2 H+ [extracellular] <=> 2 Glycine [cytosol] + 2 H+ [cytosol]

35. Cotransport of L-serine and H+
   2 L-Serine [extracellular] + 2 H+ [extracellular] <=> 2 L-Serine [cytosol] + 2 H+ [cytosol]

36. sodium independent glutamine/arginine exchange
   L-Arginine [extracellular] + L-Glutamine [extracellular] <=> L-Arginine [cytosol] + L-Glutamine [cytosol]

37. Trans-Rxnbwi-115637.Ce.Maizeexp.Asn_Asn
   H+ [extracellular] + L-Asparagine [extracellular] <=> H+ [cytosol] + L-Asparagine [cytosol]

38. Aspartate-glutamate transporter
   L-Glutamate [extracellular] + L-Aspartate [extracellular] <=> L-Glutamate [cytosol] + L-Aspartate [cytosol]

39. L-isoleucine transport via diffusion (extracellular to periplasm)
   L-Isoleucine [extracellular] <=> L-Isoleucine [cytosol]

40. L-lysine transport via diffusion (extracellular to periplasm)
   L-Lysine [extracellular] <=> L-Lysine [cytosol]

41. Cotransport of L-alanine and H+
   2 L-Alanine [extracellular] + 2 H+ [extracellular] <=> 2 L-Alanine [cytosol] + 2 H+ [cytosol]

42. Cotransport of L-cysteine and H+
   2 H+ [extracellular] + 2 L-Cysteine [extracellular] <=> 2 H+ [cytosol] + 2 L-Cysteine [cytosol]

Subsystem: Transport